One subsystem of Lactobacillus plantarum strain Nizo2766 (Tjmoutinho/Lactobacillus), a genome-scale metabolic model of Lactiplantibacillus plantarum: 21 reactions and 18 genes.
The model file names no subsystems; reactions are grouped by the subsystem or pathway that their identifiers have in BiGG, VMH, KEGG or MetaCyc, so a group may be only a fragment of its pathway.

1. Creatinine iminohydrolase, EC 3.5.4.1, 3.5.4.21
   H2O + H+ + Creatinine <-> NH3 + N-Methylhydantoin  (cytosol)
   Genes: 1590_._212_._peg_._2529

2. 1-Pyrroline-4-hydroxy-2-carboxylate aminohydrolase (decyclizing), EC 3.5.4.22
   NH3 + 2,5-Dioxopentanoate -> H2O + H+ + 1-Pyrroline-4-hydroxy-2-carboxylate  (cytosol)
   Genes: 1590_._212_._peg_._2531

3. gamma-glutamyl-gamma aminobutyric acid dehydrogenase, EC 1.2.1.-
   H2O + NADP + gamma-glutamyl-gamma-butyraldehyde -> NADPH + 2 H+ + gamma-Glutamyl-GABA  (cytosol)
   Genes: 1590_._212_._peg_._3038

4. N2-Acetyl-L-ornithine:2-oxoglutarate aminotransferase, EC 2.6.1.11
   2-Oxoglutarate + N-Acetylornithine <-> L-Glutamate + 2-Acetamido-5-oxopentanoate  (cytosol)
   Genes: 1590_._212_._peg_._872

5. ATP:L-glutamate 5-phosphotransferase, EC 2.7.2.11
   ATP + L-Glutamate <-> ADP + L-Glutamyl 5-phosphate  (cytosol)
   Genes: 1590_._212_._peg_._805

6. L-glutamate-5-semialdehyde:NADP+ 5-oxidoreductase (phosphorylating), EC 1.2.1.41
   NADPH + H+ + L-Glutamyl 5-phosphate -> NADP + Phosphate + L-Glutamate5-semialdehyde  (cytosol)
   Genes: 1590_._212_._peg_._806

7. L-glutamate 5-semialdehyde dehydratase (spontaneous)
   L-Glutamate5-semialdehyde -> H2O + H+ + 1-Pyrroline-5-carboxylate  (cytosol)

8. L-Proline:NADP+ 5-oxidoreductase, EC 1.5.1.2
   NADP + L-Proline <-> NADPH + 2 H+ + 1-Pyrroline-5-carboxylate  (cytosol)
   Genes: 1590_._212_._peg_._720

9. L-Proline:NAD+ 5-oxidoreductase, EC 1.5.1.2
   NAD + L-Proline <-> NADH + 2 H+ + 1-Pyrroline-5-carboxylate  (cytosol)
   Genes: 1590_._212_._peg_._720

10. Acetyl-CoA:L-glutamate N-acetyltransferase, EC 2.3.1.1
   Acetyl-CoA + L-Glutamate -> CoA + H+ + N-Acetyl-L-glutamate  (cytosol)
   Genes: 1590_._212_._peg_._874

11. N2-Acetyl-L-ornithine:L-glutamate N-acetyltransferase, EC 2.3.1.35
   L-Glutamate + N-Acetylornithine <-> Ornithine + N-Acetyl-L-glutamate  (cytosol)
   Genes: 1590_._212_._peg_._874

12. L-ornithine carboxy-lyase (putrescine-forming), EC 4.1.1.17
   Ornithine + H+ -> CO2 + Putrescine  (cytosol)
   Genes: 1590_._212_._peg_._1715

13. L-Arginine:4-aminobutanoate amidinotransferase, EC 2.1.4.1
   L-Arginine + GABA <-> Ornithine + 4-Guanidinobutanoate  (cytosol)
   Genes: 1590_._212_._peg_._1498 or 1590_._212_._peg_._2550

14. Carbamoyl-phosphate:L-ornithine carbamoyltransferase, EC 2.1.3.3
   Ornithine + Carbamoylphosphate -> Phosphate + H+ + Citrulline  (cytosol)
   Genes: 1590_._212_._peg_._871

15. ATP:N-acetyl-L-glutamate 5-phosphotransferase, EC 2.7.2.8
   ATP + N-Acetyl-L-glutamate <-> ADP + n-acetylglutamyl-phosphate  (cytosol)
   Genes: 1590_._212_._peg_._873 or 1590_._212_._peg_._873

16. N-acetyl-L-glutamate-5-semialdehyde:NADP+ 5-oxidoreductase (phosphrylating), EC 1.2.1.38
   NADPH + H+ + n-acetylglutamyl-phosphate -> NADP + Phosphate + 2-Acetamido-5-oxopentanoate  (cytosol)
   Genes: 1590_._212_._peg_._875

17. 4-Guanidinobutanamide amidohydrolase, EC 3.5.1.4
   H2O + 4-Guanidinobutanamide -> NH3 + 4-Guanidinobutanoate  (cytosol)
   Genes: 1590_._212_._peg_._1299

18. carbamoyl-phosphate:N2-acetyl-L-ornithine carbamoyltransferase, EC 2.1.3.9
   Carbamoylphosphate + N-Acetylornithine -> Phosphate + H+ + N-Acetyl-L-citrulline  (cytosol)
   Genes: 1590_._212_._peg_._100 or 1590_._212_._peg_._1499

19. 4-Aminobutyraldehyde:NAD+ oxidoreductase, EC 1.2.1.3
   H2O + NADP + 4-Aminobutanal -> NADPH + 2 H+ + GABA  (cytosol)
   Genes: 1590_._212_._peg_._831

20. 4-aminobutanal:NAD+ 1-oxidoreductase, EC 1.2.1.-, 1.2.1.19, 1.2.1.3
   H2O + NAD + 4-Aminobutanal -> NADH + 2 H+ + GABA  (cytosol)
   Genes: 1590_._212_._peg_._831 or 1590_._212_._peg_._3038

21. rxn05126, EC 1.2.1.-
   H2O + NAD + gamma-glutamyl-gamma-butyraldehyde -> NADH + 2 H+ + gamma-Glutamyl-GABA  (cytosol)
   Genes: 1590_._212_._peg_._3038

Genes: 1590_._212_._peg_._805, 1590_._212_._peg_._874, 1590_._212_._peg_._2529, 1590_._212_._peg_._1715, 1590_._212_._peg_._2531, 1590_._212_._peg_._3038, 1590_._212_._peg_._872, 1590_._212_._peg_._1299, 1590_._212_._peg_._873, 1590_._212_._peg_._720, 1590_._212_._peg_._100, 1590_._212_._peg_._1499, 1590_._212_._peg_._1498, 1590_._212_._peg_._2550, 1590_._212_._peg_._831, 1590_._212_._peg_._806, 1590_._212_._peg_._875, 1590_._212_._peg_._871

Subsystem: Arginine and proline metabolism